C5-Branched dibasic acid metabolism in Ruminococcus bromii L2-63
Subsystem of Path2Models BMID000000142480, a genome-scale metabolic model of Ruminococcus bromii L2-63. It holds 4 reactions and 6 genes.
The model assigns no subsystems; reactions are grouped by the KEGG pathway of their KEGG reaction, so a group may be only a fragment of its pathway. Arrows are two-way because the pipeline did not curate directions.

- H2O + citraconate(2-) <-> D-erythro-3-methylmalate(2-) in the intracellular. R03898 (EC 4.2.1.35), encoded by RBR_05530 or RBR_05540.
- NADH(2-) + CO(2) + 2-oxobutanoate <-> D-erythro-3-methylmalate(2-) + NAD(+) in the intracellular. (2R,3S)-3-methylmalate:NAD+ oxidoreductase (EC 1.1.1.85, 1.1.1.n5), encoded by RBR_13250.
- H2O + citraconate(2-) <-> D-citramalate(2-) in the intracellular. (R)-2-Methylmalate hydro-lyase (EC 4.2.1.35), encoded by RBR_05530 or RBR_05540.
- H(+) + 2 pyruvate <-> CO(2) + 2-acetyllactate in the intracellular. pyruvate:pyruvate acetaldehydetransferase (decarboxylating) (EC 2.2.1.6, 4.1.3.18), encoded by RBR_05610 or RBR_10870 or RBR_10880.